One subsystem of 213.62 (emmamglass/PATHGENN), a genome-scale metabolic model of Helicobacter cinaedi: 10 reactions and 10 genes.
The model file names no subsystems; reactions are grouped by the subsystem or pathway that their identifiers have in BiGG, VMH, KEGG or MetaCyc, so a group may be only a fragment of its pathway.
Identifiers like hcp:HCN_0726 are KEGG genes, often of other species, which seem to stand in for this genome's matching genes.

- ATP + PRPP => PPi + H+ + Phosphoribosyl-ATP in the cytosol. Phosphoribosyladenosine Triphosphate:Pyrophosphate Phosphoribosyltransferase (EC 2.4.2.17), encoded by hcp:HCN_0726.
- Phosphoribosyl-ATP + H2O => Phosphoribosyl-AMP + PPi + 2 H+ in the cytosol. Phosphoribosyl-Atp Pyrophosphatase (EC 3.6.1.31), encoded by hcp:HCN_0636.
- H2O + Phosphoribosyl-AMP <=> phosphoribosylformiminoaicar-phosphate in the cytosol. 1-(5-phospho-D-ribosyl)-AMP 1,6-hydrolase (EC 3.5.4.19), encoded by hcp:HCN_0636.
- phosphoribosylformiminoaicar-phosphate <=> phosphoribulosylformimino-AICAR-phosphate in the cytosol. 1-(5-Phosphoribosyl)-5-[(5-Phosphoribosylamino)Methylideneamino]Imidazole-4-Carboxamide Ketol-Isomerase (EC 5.3.1.16), encoded by hcp:HCN_0347.
- L-Glutamine + phosphoribulosylformimino-AICAR-phosphate => D-erythro-imidazol-glycerol-phosphate + L-Glutamate + H+ + AICAR in the cytosol. GLUTAMIDOTRANS-RXN (EC 2.4.2.-, 4.1.3.-, 4.3.2.10), encoded by hcp:HCN_1496 or hcp:HCN_2063 or rsy:RSUY_05230.
- imidazole acetol-phosphate + L-Glutamate <=> L-histidinol-phosphate + 2-Oxoglutarate in the cytosol. 5-Amino-2-oxopentanoate:2-oxoglutarate aminotransferase (EC 2.6.1.9), encoded by hcb:HCBAA847_0327.
- H2O + L-histidinol-phosphate => Phosphate + L-Histidinol in the cytosol. HISTIDPHOS-RXN (EC 3.1.3.15), encoded by hcp:HCN_0872.
- L-Histidinol + NAD <=> NADH + H+ + L-Histidinal in the cytosol. Histidinol dehydrogenase (EC 1.1.1.23), encoded by hcp:HCN_0879.
- L-Histidinal + H2O + NAD <=> L-Histidine + NADH + 2 H+ in the cytosol. Histidinal dehydrogenase (EC 1.1.1.23), encoded by hcp:HCN_0879.
- D-erythro-imidazol-glycerol-phosphate => H2O + imidazole acetol-phosphate in the cytosol. D-erythro-1-(Imidazol-4-yl)glycerol 3-phosphate hydro-lyase (EC 4.2.1.19), encoded by hcp:HCN_1958.

Subsystem: Histidine metabolism